One subsystem of AGORA2 Escherichia coli O104 H4 str 09 7901, a genome-scale metabolic model of Escherichia coli O104 H4 str 09 7901, version 2.01: 209 reactions and 78 genes (part 1 of 2).

- 2-Acyl-1-(1-Alkenyl)-Sn-Glycero-3-Phosphate + H2O <=> 1-Alkenyl-2-acylglycerol + 2 H+ + phosphate in the cytosol. 2-Acyl-1-(1-alkenyl)-sn-glycero-3-phosphate hydrolase, encoded by WP_001299673.1.
- 1-Alkenyl-2-acylglycerol + CDPcholine <=> Choline plasmalogen + CMP + H+ in the cytosol. CDPcholine:1-alkenyl-2-acylglycerol cholinephosphotransferase, encoded by WP_001297350.1.
- 1-alkyl-sn-glycerol 3-phosphate(1-) + Acetyl-CoA + H+ <=> 2-Acetyl-1-alkyl-sn-glycero-3-phosphate + CoA in the cytosol. Acetyl-CoA:1-alkyl-sn-glycero-3-phosphate 2-O-acetyltransferase, encoded by WP_000989416.1 or EUEG_RS13270.
- 14-methyl-hexa-decanoyl-ACP + CoA <=> acyl carrier protein + fa12coa,Anteiso-C17:0 CoA Anteisoheptadecanoyl-CoA in the cytosol. 14-methyl-hexa-decanoyl-ACP[acyl-carrier-protein] transferase (EC 2.3.1.180), encoded by EUEG_RS16755 or WP_000191371.1.
- 2-methylbutanoyl-CoA(4-) + acyl carrier protein <=> 2-methylbutanoyl-ACP,2-methylbutyryl-ACP + CoA in the cytosol. 2-methylbutanoyl-CoA[acyl-carrier-protein] transferase (EC 2.3.1.180), encoded by EUEG_RS16755 or WP_000191371.1.
- 12-methyl-tetra-decanoyl-ACP + CoA <=> acyl carrier protein + fa4coa,Anteiso-C15:0 CoA Anteisopentadecanoyl-CoA in the cytosol. 12-methyl-tetra-decanoyl-ACP[acyl-carrier-protein] transferase (EC 2.3.1.180), encoded by WP_000191371.1 or EUEG_RS16755.
- acyl carrier protein + isobutyryl-CoA(4-) <=> 2-methylpropionyl-ACP,isobutyryl-ACP + CoA in the cytosol. 2-methylpropionyl-CoA[acyl-carrier-protein] transferase (EC 2.3.1.180), encoded by WP_000191371.1 or EUEG_RS16755.
- 14-methyl-pentadecanoyl-ACP + CoA <=> acyl carrier protein + fa6coa,Iso-C16:0 CoA Isohexadecanoyl-CoA in the cytosol. 14-methyl-pentadecanoyl-ACP[acyl-carrier-protein] transferase (EC 2.3.1.180), encoded by EUEG_RS16755 or WP_000191371.1.
- 15-methyl-hexa-decanoyl-ACP + CoA <=> acyl carrier protein + fa11coa, Iso-C17:0 CoA Isoheptadecanoyl-CoA in the cytosol. 15-methyl-hexa-decanoyl-ACP[acyl-carrier-protein] transferase (EC 2.3.1.180), encoded by EUEG_RS16755 or WP_000191371.1.
- 13-methyl-tetra-decanoyl-ACP + CoA <=> acyl carrier protein + fa3coa,Iso-C15:0 CoA Isopentadecanoyl-CoA in the cytosol. 13-methyl-tetra-decanoyl-ACP[acyl-carrier-protein] transferase (EC 2.3.1.180), encoded by WP_000191371.1 or EUEG_RS16755.
- 12-methyl-tridecanoyl-ACP + CoA <=> acyl carrier protein + fa1coa,Iso-C14:0 CoA Isotetradecanoyl-CoA in the cytosol. 12-methyl-tridecanoyl-ACP[acyl-carrier-protein] transferase (EC 2.3.1.180), encoded by EUEG_RS16755 or WP_000191371.1.
- acyl carrier protein + Isovaleryl-CoA <=> 3-methylbutanoyl-ACP,isovaleryl-ACP + CoA in the cytosol. 3-methylbutanoyl-CoA[acyl-carrier-protein] transferase (EC 2.3.1.180), encoded by WP_000191371.1 or EUEG_RS16755.
- CoA + Palmitoyl-ACP (n-C16:0ACP) <=> acyl carrier protein + Palmitoyl-CoA (n-C16:0CoA) in the cytosol. hexadecanoyl-ACP[acyl-carrier-protein] transferase (EC 2.3.1.180), encoded by WP_000191371.1 or EUEG_RS16755.
- CoA + Octadecanoyl-ACP (n-C18:0ACP) <=> acyl carrier protein + Stearoyl-CoA (n-C18:0CoA) in the cytosol. stearyl-ACP[acyl-carrier-protein] transferase (EC 2.3.1.180), encoded by WP_000191371.1 or EUEG_RS16755.
- CoA + Myristoyl-ACP (n-C14:0ACP) <=> acyl carrier protein + Tetradecanoyl-CoA (n-C14:0CoA) in the cytosol. tetradecanoyl-ACP[acyl-carrier-protein] transferase (EC 2.3.1.180), encoded by EUEG_RS16755 or WP_000191371.1.
- 1-tetradecanoyl-sn-glycerol 3-phosphate + Tetradecanoyl-CoA (n-C14:0CoA) => CoA + 1,2-ditetradecanoyl-sn-glycerol 3-phosphate in the cytosol. myristoyl-1-acylglycerol-3-phosphate O-acyltransferase (EC 2.3.1.51), encoded by WP_000965703.1 or EUEG_RS06130.
- CTP + H+ + 1,2-ditetradecanoyl-sn-glycerol 3-phosphate => CDP-1,2-ditetradecanoylglycerol + Diphosphate in the cytosol. CDP-diacylglycerol synthetase (n-C14:0) (EC 2.7.7.41), encoded by EUEG_RS15120 or EUEG_RS22080 or WP_000922446.1.
- CDP-1,2-ditetradecanoylglycerol + H2O => CMP + 2 H+ + 1,2-ditetradecanoyl-sn-glycerol 3-phosphate in the cytosol. CDP-Diacylglycerol pyrophostatase (n-C14:0) (EC 3.6.1.26), encoded by WP_000708998.1 or EUEG_RS01605.
- CDP-1,2-ditetradecanoylglycerol + Glycerol 3-phosphate => CMP + H+ + Phosphatidylglycerophosphate (ditetradecanoyl, n-C14:0) in the cytosol. Phosphatidylglycerol synthase (n-C14:0) (EC 2.7.8.5), encoded by EUEG_RS12440 or WP_001160187.1 or EUEG_RS15125.
- H2O + Phosphatidylglycerophosphate (ditetradecanoyl, n-C14:0) => Phosphatidylglycerol (ditetradecanoyl, n-C14:0) + phosphate in the cytosol. phosphatidylglycerol phosphate phosphatase (n-C14:0) (EC 3.1.3.27), encoded by (EUEG_RS20825 or WP_000154044.1) or (WP_001256538.1 or EUEG_RS15610).
- 2 Phosphatidylglycerol (ditetradecanoyl, n-C14:0) <=> cardiolipin (tetratetradecanoyl, n-C14:0) + Glycerol in the cytosol. myristoyl-cardiolipin synthase (EC 2.7.8.-), encoded by EUEG_RS16095 or EUEG_RS18850.
- 2 Phosphatidylglycerol (dihexadecanoyl, n-C16:0) <=> cardiolipin (tetrahexadecanoyl, n-C16:0) + Glycerol in the cytosol. palmitoyl-cardiolipin synthase (EC 2.7.8.-), encoded by EUEG_RS16095 or EUEG_RS18850.
- 2 Phosphatidylglycerol (dioctadecanoyl, n-C18:0) <=> cardiolipin (tetraoctadecanoyl, n-C18:0) + Glycerol in the cytosol. stearoyl-cardiolipin synthase (EC 2.7.8.-), encoded by EUEG_RS18850 or EUEG_RS16095.
- 2 Phosphatidylglycerol (12-methyl-tetradecanoyl, anteiso-C15) <=> cardiolipin (12-methyl-tetradecanoyl, anteiso-C15) + Glycerol in the cytosol. anteisopentadecanoyl-cardiolipin synthase (EC 2.7.8.-), encoded by EUEG_RS16095 or EUEG_RS18850.
- 2 Phosphatidylglycerol (14-methyl-hexadecanoyl, anteiso-C17) <=> cardiolipin (14-methyl-hexadecanoyl, anteiso-C17) + Glycerol in the cytosol. anteisoheptadecanoyl-cardiolipin synthase (EC 2.7.8.-), encoded by EUEG_RS18850 or EUEG_RS16095.
- 2 Phosphatidylglycerol (12-methyltridecanoyl, iso-C14) <=> cardiolipin (12-methyl-tridecanoyl, iso-C14) + Glycerol in the cytosol. isotetradecanoyl-cardiolipin synthase (EC 2.7.8.-), encoded by EUEG_RS18850 or EUEG_RS16095.
- 2 Phosphatidylglycerol (13-methyltetradecanoyl, iso-C15) <=> cardiolipin (13-methyl-tetradecanoyl, iso-C15) + Glycerol in the cytosol. isopentadecanoyl-cardiolipin synthase (EC 2.7.8.-), encoded by EUEG_RS16095 or EUEG_RS18850.
- 2 Phosphatidylglycerol (14-methylpentadecanoyl, iso-C16) <=> cardiolipin (14-methyl-pentadecanoyl, iso-C16) + Glycerol in the cytosol. isohexadecanoyl-cardiolipin synthase (EC 2.7.8.-), encoded by EUEG_RS18850 or EUEG_RS16095.
- 2 Phosphatidylglycerol (15-methyl-hexadecanoyl, iso-C17) <=> cardiolipin (15-methyl-hexadecanoyl, iso-C17) + Glycerol in the cytosol. isoheptadecanoyl-cardiolipin synthase (EC 2.7.8.-), encoded by EUEG_RS16095 or EUEG_RS18850.
- Glycerol + NAD+ => glycerone + H+ + NADH in the cytosol. Glycerol dehydrogenase (EC 1.1.1.6), encoded by (WP_000349589.1 or EUEG_RS20020 or EUEG_RS01465) or (EUEG_RS20020 or WP_000349589.1 or EUEG_RS01465).
- ATP + Glycerol => ADP + Glycerol 3-phosphate + H+ in the cytosol. Glycerol Kinase (EC 2.7.1.30), encoded by WP_000136788.1 or EUEG_RS01565.
- Dodecanoyl-ACP (n-C12:0ACP) + Glycerol 3-phosphate => 1-acyl-sn-glycerol 3-phosphate(2-) + acyl carrier protein in the cytosol. glycerol-3-phosphate acyltransferase (C12:0) (EC 2.3.1.15), encoded by (WP_001272796.1 or EUEG_RS00965) or (EUEG_RS05950 and EUEG_RS16765).
- 1-acyl-sn-glycerol 3-phosphate(2-) + Dodecanoyl-ACP (n-C12:0ACP) => acyl carrier protein + 1,2-didodecanoyl-sn-glycerol 3-phosphate in the cytosol. 1-tetradecanoyl-sn-glycerol 3-phosphate O-acyltransferase (n-C12:0) (EC 2.3.1.51), encoded by WP_000965703.1 or EUEG_RS06130.
- CTP + H+ + 1,2-didodecanoyl-sn-glycerol 3-phosphate => CDP-1,2-didodecanoylglycerol + Diphosphate in the cytosol. CDP-diacylglycerol synthetase (n-C12:0) (EC 2.7.7.41), encoded by EUEG_RS15120 or WP_000922446.1 or EUEG_RS22080.
- CDP-1,2-didodecanoylglycerol + H2O => CMP + 2 H+ + 1,2-didodecanoyl-sn-glycerol 3-phosphate in the cytosol. CDP-Diacylglycerol pyrophostatase (n-C12:0) (EC 3.6.1.26), encoded by WP_000708998.1 or EUEG_RS01605.
- CDP-1,2-didodecanoylglycerol + Glycerol 3-phosphate => CMP + H+ + Phosphatidylglycerophosphate (didodecanoyl, n-C12:0) in the cytosol. Phosphatidylglycerol synthase (n-C12:0) (EC 2.7.8.5), encoded by WP_001160187.1 or EUEG_RS12440 or EUEG_RS15125.
- H2O + Phosphatidylglycerophosphate (didodecanoyl, n-C12:0) => Phosphatidylglycerol (didodecanoyl, n-C12:0) + phosphate in the cytosol. phosphatidylglycerol phosphate phosphatase (n-C14:0) (EC 3.1.3.27), encoded by (WP_000154044.1 or EUEG_RS20825) or (EUEG_RS15610 or WP_001256538.1).
- CDP-1,2-didodecanoylglycerol + L-serine => CMP + H+ + phosphatidylserine (didodecanoyl, n-C12:0) in the cytosol. Phosphatidylserine syntase (n-C12:0) (EC 2.7.8.8), encoded by EUEG_RS08635.
- H+ + phosphatidylserine (didodecanoyl, n-C12:0) => CO2 + phosphatidylethanolamine (didodecanoyl, n-C12:0) in the cytosol. Phosphatidylserine decarboxylase (n-C12:0) (EC 4.1.1.65), encoded by EUEG_RS24045.
- 1-acyl-sn-glycerol 3-phosphate(2-) + H2O => laurate + Glycerol 3-phosphate + H+ in the cytosol. Lysophospholipase L1 (2-acylglycerophosphotidate, n-C12:0) (EC 3.1.1.5), encoded by EUEG_RS02070 or WP_000487654.1.
- Glycerol 3-phosphate + Myristoyl-ACP (n-C14:0ACP) => 1-tetradecanoyl-sn-glycerol 3-phosphate + acyl carrier protein in the cytosol. glycerol-3-phosphate acyltransferase (C14:0) (EC 2.3.1.15), encoded by (EUEG_RS00965 or WP_001272796.1) or (EUEG_RS05950 and EUEG_RS16765).
- 1-tetradecanoyl-sn-glycerol 3-phosphate + Myristoyl-ACP (n-C14:0ACP) => acyl carrier protein + 1,2-ditetradecanoyl-sn-glycerol 3-phosphate in the cytosol. 1-tetradecanoyl-sn-glycerol 3-phosphate O-acyltransferase (n-C14:0) (EC 2.3.1.51), encoded by WP_000965703.1 or EUEG_RS06130.
- 1-tetradecanoyl-sn-glycerol 3-phosphate + H2O => Glycerol 3-phosphate + H+ + tetradecanoate (n-C14:0) in the cytosol. Lysophospholipase L1 (2-acylglycerophosphotidate, n-C14:0) (EC 3.1.1.5), encoded by WP_000487654.1 or EUEG_RS02070.
- Glycerol 3-phosphate + cis-tetradec-7-enoyl-[acyl-carrier protein] (n-C14:1) => 1-tetradec-7-enoyl-sn-glycerol 3-phosphate + acyl carrier protein in the cytosol. glycerol-3-phosphate acyltransferase (C14:1) (EC 2.3.1.15), encoded by (EUEG_RS00965 or WP_001272796.1) or (EUEG_RS16765 and EUEG_RS05950).
- 1-tetradec-7-enoyl-sn-glycerol 3-phosphate + cis-tetradec-7-enoyl-[acyl-carrier protein] (n-C14:1) => acyl carrier protein + 1,2-ditetradec-7-enoyl-sn-glycerol 3-phosphate in the cytosol. 1-tetradec-7-enoyl-sn-glycerol 3-phosphate O-acyltransferase (n-C14:1) (EC 2.3.1.51), encoded by WP_000965703.1 or EUEG_RS06130.
- CTP + H+ + 1,2-ditetradec-7-enoyl-sn-glycerol 3-phosphate => CDP-1,2-ditetradec-7-enoylglycerol + Diphosphate in the cytosol. CDP-diacylglycerol synthetase (n-C14:1) (EC 2.7.7.41), encoded by WP_000922446.1 or EUEG_RS22080 or EUEG_RS15120.
- CDP-1,2-ditetradec-7-enoylglycerol + H2O => CMP + 2 H+ + 1,2-ditetradec-7-enoyl-sn-glycerol 3-phosphate in the cytosol. CDP-Diacylglycerol pyrophostatase (n-C14:1) (EC 3.6.1.26), encoded by EUEG_RS01605 or WP_000708998.1.
- CDP-1,2-ditetradec-7-enoylglycerol + Glycerol 3-phosphate => CMP + H+ + Phosphatidylglycerophosphate (ditetradec-7-enoyl, n-C14:1) in the cytosol. Phosphatidylglycerol synthase (n-C14:1) (EC 2.7.8.5), encoded by EUEG_RS15125 or EUEG_RS12440 or WP_001160187.1.
- H2O + Phosphatidylglycerophosphate (ditetradec-7-enoyl, n-C14:1) => Phosphatidylglycerol (ditetradec-7-enoyl, n-C14:1) + phosphate in the cytosol. phosphatidylglycerol phosphate phosphatase (n-C14:1) (EC 3.1.3.27), encoded by (EUEG_RS20825 or WP_000154044.1) or (EUEG_RS15610 or WP_001256538.1).
- CDP-1,2-ditetradec-7-enoylglycerol + L-serine => CMP + H+ + phosphatidylserine (ditetradec-7-enoyl, n-C14:1) in the cytosol. Phosphatidylserine syntase (n-C14:1) (EC 2.7.8.8), encoded by EUEG_RS08635.
- H+ + phosphatidylserine (ditetradec-7-enoyl, n-C14:1) => CO2 + phosphatidylethanolamine (ditetradec-7-enoyl, n-C14:1) in the cytosol. Phosphatidylserine decarboxylase (n-C14:1) (EC 4.1.1.65), encoded by EUEG_RS24045.
- 1-tetradec-7-enoyl-sn-glycerol 3-phosphate + H2O => Glycerol 3-phosphate + H+ + tetradecenoate (n-C14:1) in the cytosol. Lysophospholipase L1 (2-acylglycerophosphotidate, n-C14:1) (EC 3.1.1.5), encoded by WP_000487654.1 or EUEG_RS02070.
- Glycerol 3-phosphate + Palmitoyl-ACP (n-C16:0ACP) => 1-hexadecanoyl-sn-glycerol 3-phosphate + acyl carrier protein in the cytosol. glycerol-3-phosphate acyltransferase (C16:0) (EC 2.3.1.15), encoded by (EUEG_RS00965 or WP_001272796.1) or (EUEG_RS05950 and EUEG_RS16765).
- 1-hexadecanoyl-sn-glycerol 3-phosphate + Palmitoyl-CoA (n-C16:0CoA) => CoA + 1,2-dihexadecanoyl-sn-glycerol 3-phosphate in the cytosol. palmitoyl-1-acylglycerol-3-phosphate O-acyltransferase (EC 2.3.1.51), encoded by EUEG_RS06130 or WP_000965703.1.
- CTP + H+ + 1,2-dihexadecanoyl-sn-glycerol 3-phosphate => CDP-1,2-dihexadecanoylglycerol + Diphosphate in the cytosol. CDP-diacylglycerol synthetase (n-C16:0) (EC 2.7.7.41), encoded by WP_000922446.1 or EUEG_RS22080 or EUEG_RS15120.
- CDP-1,2-dihexadecanoylglycerol + H2O => CMP + 2 H+ + 1,2-dihexadecanoyl-sn-glycerol 3-phosphate in the cytosol. CDP-Diacylglycerol pyrophostatase (n-C16:0) (EC 3.6.1.26), encoded by EUEG_RS01605 or WP_000708998.1.
- CDP-1,2-dihexadecanoylglycerol + Glycerol 3-phosphate => CMP + H+ + Phosphatidylglycerophosphate (dihexadecanoyl, n-C16:0) in the cytosol. Phosphatidylglycerol synthase (n-C16:0) (EC 2.7.8.5), encoded by EUEG_RS15125 or WP_001160187.1 or EUEG_RS12440.
- H2O + Phosphatidylglycerophosphate (dihexadecanoyl, n-C16:0) => Phosphatidylglycerol (dihexadecanoyl, n-C16:0) + phosphate in the cytosol. phosphatidylglycerol phosphate phosphatase (n-C16:0) (EC 3.1.3.27), encoded by (EUEG_RS20825 or WP_000154044.1) or (WP_001256538.1 or EUEG_RS15610).
- CDP-1,2-dihexadecanoylglycerol + L-serine => CMP + H+ + phosphatidylserine (dihexadecanoyl, n-C16:0) in the cytosol. Phosphatidylserine syntase (n-C16:0) (EC 2.7.8.8), encoded by EUEG_RS08635.
- H+ + phosphatidylserine (dihexadecanoyl, n-C16:0) => CO2 + phosphatidylethanolamine (dihexadecanoyl, n-C16:0) in the cytosol. Phosphatidylserine decarboxylase (n-C16:0) (EC 4.1.1.65), encoded by EUEG_RS24045.
- 1-hexadecanoyl-sn-glycerol 3-phosphate + Palmitoyl-ACP (n-C16:0ACP) => acyl carrier protein + 1,2-dihexadecanoyl-sn-glycerol 3-phosphate in the cytosol. 1-hexadecanoyl-sn-glycerol 3-phosphate O-acyltransferase (n-C16:0) (EC 2.3.1.51), encoded by EUEG_RS06130 or WP_000965703.1.
- 1-hexadecanoyl-sn-glycerol 3-phosphate + H2O => Glycerol 3-phosphate + H+ + Hexadecanoate (n-C16:0) in the cytosol. Lysophospholipase L1 (2-acylglycerophosphotidate, n-C16:0) (EC 3.1.1.5), encoded by EUEG_RS02070 or WP_000487654.1.
- Glycerol 3-phosphate + cis-hexadec-9-enoyl-[acyl-carrier protein] (n-C16:1) => 1-hexadec-9-enoyl-sn-glycerol 3-phosphate + acyl carrier protein in the cytosol. glycerol-3-phosphate acyltransferase (C16:1) (EC 2.3.1.15), encoded by (WP_001272796.1 or EUEG_RS00965) or (EUEG_RS05950 and EUEG_RS16765).
- 1-hexadec-9-enoyl-sn-glycerol 3-phosphate + cis-hexadec-9-enoyl-[acyl-carrier protein] (n-C16:1) => acyl carrier protein + 1,2-dihexadec-9-enoyl-sn-glycerol 3-phosphate in the cytosol. 1-hexadec-7-enoyl-sn-glycerol 3-phosphate O-acyltransferase (n-C16:1) (EC 2.3.1.51), encoded by WP_000965703.1 or EUEG_RS06130.
- CTP + H+ + 1,2-dihexadec-9-enoyl-sn-glycerol 3-phosphate => CDP-1,2-dihexadec-9-enoylglycerol + Diphosphate in the cytosol. CDP-diacylglycerol synthetase (n-C16:1) (EC 2.7.7.41), encoded by WP_000922446.1 or EUEG_RS22080 or EUEG_RS15120.
- CDP-1,2-dihexadec-9-enoylglycerol + H2O => CMP + 2 H+ + 1,2-dihexadec-9-enoyl-sn-glycerol 3-phosphate in the cytosol. CDP-Diacylglycerol pyrophostatase (n-C16:1) (EC 3.6.1.26), encoded by EUEG_RS01605 or WP_000708998.1.
- CDP-1,2-dihexadec-9-enoylglycerol + Glycerol 3-phosphate => CMP + H+ + Phosphatidylglycerophosphate (dihexadec-9-enoyl, n-C16:1) in the cytosol. Phosphatidylglycerol synthase (n-C16:1) (EC 2.7.8.5), encoded by EUEG_RS15125 or EUEG_RS12440 or WP_001160187.1.
- H2O + Phosphatidylglycerophosphate (dihexadec-9-enoyl, n-C16:1) => Phosphatidylglycerol (dihexadec-9-enoyl, n-C16:1) + phosphate in the cytosol. phosphatidylglycerol phosphate phosphatase (n-C16:1) (EC 3.1.3.27), encoded by (EUEG_RS20825 or WP_000154044.1) or (WP_001256538.1 or EUEG_RS15610).
- CDP-1,2-dihexadec-9-enoylglycerol + L-serine => CMP + H+ + phosphatidylserine (dihexadec-9-enoyl, n-C16:1) in the cytosol. Phosphatidylserine syntase (n-C16:1) (EC 2.7.8.8), encoded by EUEG_RS08635.
- H+ + phosphatidylserine (dihexadec-9-enoyl, n-C16:1) => CO2 + phosphatidylethanolamine (dihexadec-9enoyl, n-C16:1) in the cytosol. Phosphatidylserine decarboxylase (n-C16:1) (EC 4.1.1.65), encoded by EUEG_RS24045.
- 1-hexadec-9-enoyl-sn-glycerol 3-phosphate + H2O => Glycerol 3-phosphate + H+ + Hexadecenoate (n-C16:1) in the cytosol. Lysophospholipase L1 (2-acylglycerophosphotidate, n-C16:1) (EC 3.1.1.5), encoded by WP_000487654.1 or EUEG_RS02070.
- Glycerol 3-phosphate + Octadecanoyl-ACP (n-C18:0ACP) => 1-octadecanoyl-sn-glycerol 3-phosphate + acyl carrier protein in the cytosol. glycerol-3-phosphate acyltransferase (C18:0) (EC 2.3.1.15), encoded by (WP_001272796.1 or EUEG_RS00965) or (EUEG_RS16765 and EUEG_RS05950).
- 1-octadecanoyl-sn-glycerol 3-phosphate + Stearoyl-CoA (n-C18:0CoA) => CoA + 1,2-dioctadecanoyl-sn-glycerol 3-phosphate in the cytosol. stearoyl-1-acylglycerol-3-phosphate O-acyltransferase (EC 2.3.1.51), encoded by EUEG_RS06130 or WP_000965703.1.
- CTP + H+ + 1,2-dioctadecanoyl-sn-glycerol 3-phosphate => CDP-1,2-dioctadecanoylglycerol + Diphosphate in the cytosol. CDP-diacylglycerol synthetase (n-C18:0) (EC 2.7.7.41), encoded by EUEG_RS22080 or WP_000922446.1 or EUEG_RS15120.
- CDP-1,2-dioctadecanoylglycerol + H2O => CMP + 2 H+ + 1,2-dioctadecanoyl-sn-glycerol 3-phosphate in the cytosol. CDP-Diacylglycerol pyrophostatase (n-C18:0) (EC 3.6.1.26), encoded by WP_000708998.1 or EUEG_RS01605.
- CDP-1,2-dioctadecanoylglycerol + Glycerol 3-phosphate => CMP + H+ + Phosphatidylglycerophosphate (dioctadecanoyl, n-C18:0) in the cytosol. Phosphatidylglycerol synthase (n-C18:0) (EC 2.7.8.5), encoded by EUEG_RS15125 or EUEG_RS12440 or WP_001160187.1.
- H2O + Phosphatidylglycerophosphate (dioctadecanoyl, n-C18:0) => Phosphatidylglycerol (dioctadecanoyl, n-C18:0) + phosphate in the cytosol. phosphatidylglycerol phosphate phosphatase (n-C18:0) (EC 3.1.3.27), encoded by (WP_000154044.1 or EUEG_RS20825) or (WP_001256538.1 or EUEG_RS15610).
- CDP-1,2-dioctadecanoylglycerol + L-serine => CMP + H+ + phosphatidylserine (dioctadecanoyl, n-C18:0) in the cytosol. Phosphatidylserine syntase (n-C18:0) (EC 2.7.8.8), encoded by EUEG_RS08635.
- H+ + phosphatidylserine (dioctadecanoyl, n-C18:0) => CO2 + phosphatidylethanolamine (dioctadecanoyl, n-C18:0) in the cytosol. Phosphatidylserine decarboxylase (n-C18:0) (EC 4.1.1.65), encoded by EUEG_RS24045.
- 1-octadecanoyl-sn-glycerol 3-phosphate + Octadecanoyl-ACP (n-C18:0ACP) => acyl carrier protein + 1,2-dioctadecanoyl-sn-glycerol 3-phosphate in the cytosol. 1-octadecanoyl-sn-glycerol 3-phosphate O-acyltransferase (n-C18:0) (EC 2.3.1.51), encoded by WP_000965703.1 or EUEG_RS06130.
- 1-octadecanoyl-sn-glycerol 3-phosphate + H2O => Glycerol 3-phosphate + H+ + octadecanoate (n-C18:0) in the cytosol. Lysophospholipase L1 (2-acylglycerophosphotidate, n-C18:0) (EC 3.1.1.5), encoded by WP_000487654.1 or EUEG_RS02070.
- Glycerol 3-phosphate + cis-octadec-11-enoyl-[acyl-carrier protein] (n-C18:1) => 1-octadec-11-enoyl-sn-glycerol 3-phosphate + acyl carrier protein in the cytosol. glycerol-3-phosphate acyltransferase (C18:1) (EC 2.3.1.15), encoded by (EUEG_RS00965 or WP_001272796.1) or (EUEG_RS05950 and EUEG_RS16765).
- 1-octadec-11-enoyl-sn-glycerol 3-phosphate + cis-octadec-11-enoyl-[acyl-carrier protein] (n-C18:1) => acyl carrier protein + 1,2-dioctadec-11-enoyl-sn-glycerol 3-phosphate in the cytosol. 1-octadec-7-enoyl-sn-glycerol 3-phosphate O-acyltransferase (n-C18:1) (EC 2.3.1.51), encoded by EUEG_RS06130 or WP_000965703.1.
- CTP + H+ + 1,2-dioctadec-11-enoyl-sn-glycerol 3-phosphate => CDP-1,2-dioctadec-11-enoylglycerol + Diphosphate in the cytosol. CDP-diacylglycerol synthetase (n-C18:1) (EC 2.7.7.41), encoded by EUEG_RS15120 or WP_000922446.1 or EUEG_RS22080.
- CDP-1,2-dioctadec-11-enoylglycerol + H2O => CMP + 2 H+ + 1,2-dioctadec-11-enoyl-sn-glycerol 3-phosphate in the cytosol. CDP-Diacylglycerol pyrophostatase (n-C18:1) (EC 3.6.1.26), encoded by WP_000708998.1 or EUEG_RS01605.
- CDP-1,2-dioctadec-11-enoylglycerol + Glycerol 3-phosphate => CMP + H+ + Phosphatidylglycerophosphate (dioctadec-11-enoyl, n-C18:1) in the cytosol. Phosphatidylglycerol synthase (n-C18:1) (EC 2.7.8.5), encoded by EUEG_RS12440 or WP_001160187.1 or EUEG_RS15125.
- H2O + Phosphatidylglycerophosphate (dioctadec-11-enoyl, n-C18:1) => Phosphatidylglycerol (dioctadec-11-enoyl, n-C18:1) + phosphate in the cytosol. phosphatidylglycerol phosphate phosphatase (n-C18:1) (EC 3.1.3.27), encoded by (EUEG_RS20825 or WP_000154044.1) or (WP_001256538.1 or EUEG_RS15610).
- CDP-1,2-dioctadec-11-enoylglycerol + L-serine => CMP + H+ + phosphatidylserine (dioctadec-11-enoyl, n-C18:1) in the cytosol. Phosphatidylserine syntase (n-C18:1) (EC 2.7.8.8), encoded by EUEG_RS08635.
- H+ + phosphatidylserine (dioctadec-11-enoyl, n-C18:1) => CO2 + phosphatidylethanolamine (dioctadec-11-enoyl, n-C18:1) in the cytosol. Phosphatidylserine decarboxylase (n-C18:1) (EC 4.1.1.65), encoded by EUEG_RS24045.
- 1-octadec-11-enoyl-sn-glycerol 3-phosphate + H2O => Glycerol 3-phosphate + H+ + octadecenoate (n-C18:1) in the cytosol. Lysophospholipase L1 (2-acylglycerophosphotidate, n-C18:1) (EC 3.1.1.5), encoded by WP_000487654.1 or EUEG_RS02070.
- fa4coa,Anteiso-C15:0 CoA Anteisopentadecanoyl-CoA + Glycerol 3-phosphate + H+ => 1-anteisopentadecanoyl-sn-glycerol 3-phosphate (12-methyl-tetradecanoyl, anteiso-C15) + CoA in the cytosol. anteisopentadecanoyl-glycerol-3-phosphate O-acyltransferase (EC 2.3.1.15), encoded by (EUEG_RS00965 or WP_001272796.1) or (EUEG_RS05950 and EUEG_RS16765).
- 1-anteisopentadecanoyl-sn-glycerol 3-phosphate (12-methyl-tetradecanoyl, anteiso-C15) + fa4coa,Anteiso-C15:0 CoA Anteisopentadecanoyl-CoA => CoA + H+ + 1,2-dianteisopentadecanoyl-sn-glycerol 3-phosphate (12-methyl-tetradecanoyl, anteiso-C15) in the cytosol. anteisopentadecanoyl-1-acylglycerol-3-phosphate O-acyltransferase (EC 2.3.1.51), encoded by WP_000965703.1 or EUEG_RS06130.
- CTP + H+ + 1,2-dianteisopentadecanoyl-sn-glycerol 3-phosphate (12-methyl-tetradecanoyl, anteiso-C15) => CDP-1,2-dianteisopentadecanoylglycerol (12-methyl-tetradecanoyl, anteiso-C15) + Diphosphate in the cytosol. anteisopentadecanoyl-phosphatidate cytidylyltransferase (EC 2.7.7.41), encoded by WP_000922446.1 or EUEG_RS22080 or EUEG_RS15120.
- CDP-1,2-dianteisopentadecanoylglycerol (12-methyl-tetradecanoyl, anteiso-C15) + Glycerol 3-phosphate => CMP + H+ + Phosphatidylglycerophosphate (12-methyl-tetradecanoyl, anteiso-C15) in the cytosol. anteisopentadecanoyl-CDPdiacylglycerolsn-glycerol-3-phosphate 3-phosphatidyltransferase (EC 2.7.8.5), encoded by EUEG_RS15125 or EUEG_RS12440 or WP_001160187.1.
- H2O + Phosphatidylglycerophosphate (12-methyl-tetradecanoyl, anteiso-C15) => Phosphatidylglycerol (12-methyl-tetradecanoyl, anteiso-C15) + phosphate in the cytosol. anteisopentadecanoyl-Phosphatidylglycerophosphate phosphohydrolase (EC 3.1.3.27), encoded by (WP_000154044.1 or EUEG_RS20825) or (WP_001256538.1 or EUEG_RS15610).
- CDP-1,2-dianteisopentadecanoylglycerol (12-methyl-tetradecanoyl, anteiso-C15) + L-serine => CMP + H+ + Phosphatidylserine (12-methyl-tetradecanoyl, anteiso-C15) in the cytosol. anteisopentadecanoyl-CDPdiacylglycerol-serine O-phosphatidyltransferase (EC 2.7.8.8), encoded by EUEG_RS08635.
- H+ + Phosphatidylserine (12-methyl-tetradecanoyl, anteiso-C15) => CO2 + Phosphatidylethanolamine (12-methyl-tetradecanoyl, anteiso-C15) in the cytosol. anteisopentadecanoyl-phosphatidylserine decarboxylase (EC 4.1.1.65), encoded by EUEG_RS24045.
- fa12coa,Anteiso-C17:0 CoA Anteisoheptadecanoyl-CoA + Glycerol 3-phosphate => 1-anteisoheptadecanoyl-sn-glycerol 3-phosphate (14-methyl-hexadecanoyl, anteiso-C17) + CoA in the cytosol. anteisoheptadecanoyl-glycerol-3-phosphate O-acyltransferase (EC 2.3.1.15), encoded by (EUEG_RS00965 or WP_001272796.1) or (EUEG_RS16765 and EUEG_RS05950).
- 1-anteisoheptadecanoyl-sn-glycerol 3-phosphate (14-methyl-hexadecanoyl, anteiso-C17) + fa12coa,Anteiso-C17:0 CoA Anteisoheptadecanoyl-CoA => CoA + 1,2-dianteisoheptadecanoyl-sn-glycerol 3-phosphate (14-methyl-hexadecanoyl, anteiso-C17) in the cytosol. anteisoheptadecanoyl-1-acylglycerol-3-phosphate O-acyltransferase (EC 2.3.1.51), encoded by WP_000965703.1 or EUEG_RS06130.
- CTP + H+ + 1,2-dianteisoheptadecanoyl-sn-glycerol 3-phosphate (14-methyl-hexadecanoyl, anteiso-C17) => CDP-1,2-dianteisoheptadecanoylglycerol (14-methyl-hexadecanoyl, anteiso-C17) + Diphosphate in the cytosol. anteisoheptadecanoyl-phosphatidate cytidylyltransferase (EC 2.7.7.41), encoded by EUEG_RS22080 or WP_000922446.1 or EUEG_RS15120.
- CDP-1,2-dianteisoheptadecanoylglycerol (14-methyl-hexadecanoyl, anteiso-C17) + Glycerol 3-phosphate => CMP + H+ + Phosphatidylglycerophosphate (14-methyl-hexadecanoyl, anteiso-C17) in the cytosol. anteisoheptadecanoyl-CDPdiacylglycerolsn-glycerol-3-phosphate 3-phosphatidyltransferase (EC 2.7.8.5), encoded by EUEG_RS15125 or WP_001160187.1 or EUEG_RS12440.
- H2O + Phosphatidylglycerophosphate (14-methyl-hexadecanoyl, anteiso-C17) => Phosphatidylglycerol (14-methyl-hexadecanoyl, anteiso-C17) + phosphate in the cytosol. anteisoheptadecanoyl-Phosphatidylglycerophosphate phosphohydrolase (EC 3.1.3.27), encoded by (EUEG_RS20825 or WP_000154044.1) or (EUEG_RS15610 or WP_001256538.1).
- CDP-1,2-dianteisoheptadecanoylglycerol (14-methyl-hexadecanoyl, anteiso-C17) + L-serine => CMP + H+ + Phosphatidylserine (14-methyl-hexadecanoyl, anteiso-C17) in the cytosol. anteisoheptadecanoyl-CDPdiacylglycerol-serine O-phosphatidyltransferase (EC 2.7.8.8), encoded by EUEG_RS08635.
- H+ + Phosphatidylserine (14-methyl-hexadecanoyl, anteiso-C17) => CO2 + Phosphatidylethanolamine (14-methyl-hexadecanoyl, anteiso-C17) in the cytosol. anteisoheptadecanoyl-phosphatidylserine decarboxylase (EC 4.1.1.65), encoded by EUEG_RS24045.
- Glycerol 3-phosphate + H+ + fa1coa,Iso-C14:0 CoA Isotetradecanoyl-CoA => 1-isotetradecanoyl-sn-glycerol 3-phosphate (12-methyl-tridecanoyl, iso-C14) + CoA in the cytosol. isotetradecanoyl-glycerol-3-phosphate O-acyltransferase (EC 2.3.1.15), encoded by (WP_001272796.1 or EUEG_RS00965) or (EUEG_RS16765 and EUEG_RS05950).

Subsystem: Glycerophospholipid metabolism